# Biosynthesis of cofactors - Clostridium tyrobutyricum
KEGG pathway ctyk01240
Organism: Clostridium tyrobutyricum (Prokaryotes > Bacteria > Clostridia > Clostridium)
The steps and any description are KEGG's general ones. This genome's genes are matched to them by orthology.
Class: Pathway map

Cobalamin biosynthesis, anaerobic, uroporphyrinogen III => sirohydrochlorin => cobyrinate a,c-diamide (module M00924, complete in this genome)
Step 1: Uroporphyrinogen III => Precorrin 2. 2 S-Adenosyl-L-methionine + Uroporphyrinogen III <=> 2 S-Adenosyl-L-homocysteine + Precorrin 2 (R03194, EC 2.1.1.107). Catalysed by uroporphyrinogen III methyltransferase / synthase: hemD (CTK_C09390).
Step 2: Precorrin 2 => Sirohydrochlorin. Precorrin 2 + NAD+ <=> Sirohydrochlorin + NADH + H+ (R03947, EC 1.3.1.76). Catalysed by precorrin-2 dehydrogenase: hemW (CTK_C09370).
Step 3: Sirohydrochlorin => Cobalt-sirohydrochlorin. Sirohydrochlorin + Cobalt ion <=> Cobalt-sirohydrochlorin + 2 H+ (R05807, EC 4.99.1.3). Catalysed by sirohydrochlorin cobaltochelatase: cbiK (CTK_C09510).
Step 4: Cobalt-sirohydrochlorin => Cobalt-factor III. Cobalt-sirohydrochlorin + S-Adenosyl-L-methionine <=> Cobalt-factor III + S-Adenosyl-L-homocysteine (R05808, EC 2.1.1.151). Catalysed by precorrin-2/cobalt-factor-2 C20-methyltransferase: cobI_cbiL (CTK_C09470).
Step 5: Cobalt-factor III => Cobalt-precorrin 4. S-Adenosyl-L-methionine + Cobalt-factor III + Reduced acceptor <=> S-Adenosyl-L-homocysteine + Cobalt-precorrin 4 + Acceptor (R11580, EC 2.1.1.272). Catalysed by precorrin-3B C17-methyltransferase / cobalt-factor III methyltransferase: cbiH_cobJ (CTK_C09500).
Step 6: Cobalt-precorrin 4 => Cobalt-precorrin 5A. Cobalt-precorrin 4 + S-Adenosyl-L-methionine <=> Cobalt-precorrin 5A + S-Adenosyl-L-homocysteine (R05810, EC 2.1.1.271). Catalysed by precorrin-4/cobalt-precorrin-4 C11-methyltransferase: cbiF_cobM (CTK_C09480).
Step 7: Cobalt-precorrin 5A => Cobalt-precorrin 5B. Cobalt-precorrin 5A + H2O <=> Cobalt-precorrin 5B + Acetaldehyde (R07772, EC 3.7.1.12). Catalysed by cobalt-precorrin 5A hydrolase: cbiG (CTK_C09490).
Step 8: Cobalt-precorrin 5B => Cobalt-precorrin 6. Cobalt-precorrin 5B + S-Adenosyl-L-methionine <=> Cobalt-precorrin 6 + S-Adenosyl-L-homocysteine (R07773, EC 2.1.1.195). Catalysed by cobalt-precorrin-5B (C1)-methyltransferase: cbiD (CTK_C09440).
Step 9: Cobalt-precorrin 6 => Cobalt-dihydro-precorrin 6. Cobalt-precorrin 6 + NADH + H+ <=> Cobalt-dihydro-precorrin 6 + NAD+ (R05812, EC 1.3.1.106). Catalysed by precorrin-6A/cobalt-precorrin-6A reductase: cbiJ_cobK (CTK_C09520).
Step 10: Cobalt-dihydro-precorrin 6 => Cobalt-precorrin 7. Cobalt-dihydro-precorrin 6 + S-Adenosyl-L-methionine <=> Cobalt-precorrin 7 + S-Adenosyl-L-homocysteine + CO2 (R07774, EC 2.1.1.196). Catalysed by cobalt-precorrin-6B (C15)-methyltransferase: cbiT (CTK_C09460).
Step 11: Cobalt-precorrin 7 => Cobalt-precorrin 8. Cobalt-precorrin 7 + S-Adenosyl-L-methionine <=> Cobalt-precorrin 8 + S-Adenosyl-L-homocysteine (R07775, EC 2.1.1.289). Catalysed by cobalt-precorrin-7 (C5)-methyltransferase: cbiE (CTK_C09450).
Step 12: Cobalt-precorrin 8 <=> Cobyrinate (R05814, EC 5.4.99.60). Catalysed by precorrin-8X/cobalt-precorrin-8 methylmutase: cbiC (CTK_C09430).
Step 13: Cobyrinate => Cob(II)yrinate a,c diamide. Cobyrinate + 2 L-Glutamine + 2 ATP + 2 H2O <=> Cob(II)yrinate a,c diamide + 2 L-Glutamate + 2 ADP + 2 Orthophosphate (R05815, EC 6.3.5.11). Catalysed by cobyrinic acid a,c-diamide synthase: cobB (CTK_C09410).

Cobalamin biosynthesis, cobyrinate a,c-diamide => cobalamin (module M00122, complete in this genome)
Step 1: Cob(II)yrinate a,c diamide => Adenosyl cobyrinate a,c diamide. 2 ATP + 2 Cob(II)yrinate a,c diamide + [Reduced NADPH---hemoprotein reductase] <=> 2 Triphosphate + 2 Adenosyl cobyrinate a,c diamide + [Oxidized NADPH---hemoprotein reductase] (R12184, EC 2.5.1.17). Catalysed by cob(I)alamin adenosyltransferase: cobA (CTK_C09540).
Step 2: Adenosyl cobyrinate a,c diamide => Adenosyl cobyrinate hexaamide. Adenosyl cobyrinate a,c diamide + 4 L-Glutamine + 4 ATP + 4 H2O <=> Adenosyl cobyrinate hexaamide + 4 L-Glutamate + 4 Orthophosphate + 4 ADP (R05225, EC 6.3.5.10). Catalysed by adenosylcobyric acid synthase: cbiP (CTK_C09340).
Step 3: Adenosyl cobyrinate hexaamide => Adenosyl cobinamide. ATP + Adenosyl cobyrinate hexaamide + (R)-1-Aminopropan-2-ol <=> ADP + Orthophosphate + Adenosyl cobinamide (R07302, EC 6.3.1.10). Catalysed by adenosylcobinamide-phosphate synthase: cobD (CTK_C09350).
Step 4: Adenosyl cobinamide => Adenosyl cobinamide phosphate. Adenosyl cobinamide + ATP <=> Adenosyl cobinamide phosphate + ADP (R05221, EC 2.7.1.156). Catalysed by adenosylcobinamide kinase / adenosylcobinamide-phosphate guanylyltransferase: cobU (CTK_C25570). Alternatively: Adenosyl cobinamide + GTP <=> Adenosyl cobinamide phosphate + GDP (R06558, EC 2.7.1.156). Catalysed by adenosylcobinamide kinase / adenosylcobinamide-phosphate guanylyltransferase: cobU.
Alternative to steps 3-4: Adenosyl cobyrinate hexaamide => Adenosyl cobinamide phosphate. Adenosyl cobyrinate hexaamide + D-1-Aminopropan-2-ol O-phosphate + ATP <=> Adenosyl cobinamide phosphate + ADP + Orthophosphate (R06529, EC 6.3.1.10). Catalysed by adenosylcobinamide-phosphate synthase: cobD.
Step 5: Adenosyl cobinamide phosphate => Adenosine-GDP-cobinamide. Adenosyl cobinamide phosphate + GTP <=> Adenosine-GDP-cobinamide + Diphosphate (R05222, EC 2.7.7.62). Catalysed by adenosylcobinamide kinase / adenosylcobinamide-phosphate guanylyltransferase: cobU.
Step 6: New starting compound: Dimethylbenzimidazole => N1-(5-Phospho-alpha-D-ribosyl)-5,6-dimethylbenzimidazole. Nicotinate D-ribonucleotide + Dimethylbenzimidazole <=> Nicotinate + N1-(5-Phospho-alpha-D-ribosyl)-5,6-dimethylbenzimidazole + H+ (R04148, EC 2.4.2.21). Catalysed by nicotinate-nucleotide--dimethylbenzimidazole phosphoribosyltransferase: cobT (CTK_C09420).
Step 7: N1-(5-Phospho-alpha-D-ribosyl)-5,6-dimethylbenzimidazole => alpha-Ribazole. N1-(5-Phospho-alpha-D-ribosyl)-5,6-dimethylbenzimidazole + H2O <=> alpha-Ribazole + Orthophosphate (R04594, EC 3.1.3.73). Catalysed by alpha-ribazole phosphatase: CTK_C17110, cobC (CTK_C25590).
Step 8: Adenosine-GDP-cobinamide + alpha-Ribazole => Cobamide coenzyme. Cobamide coenzyme + GMP <=> Adenosine-GDP-cobinamide + alpha-Ribazole (R05223, EC 2.7.8.26). Catalysed by adenosylcobinamide-GDP ribazoletransferase: cobS (CTK_C25580).

De novo pyrimidine biosynthesis, glutamine (+ PRPP) => UMP (module M00051, complete in this genome)
Step 1: L-Glutamine => Carbamoyl phosphate. 2 ATP + L-Glutamine + HCO3- + H2O <=> 2 ADP + Orthophosphate + L-Glutamate + Carbamoyl phosphate (R00575, EC 6.3.5.5). Catalysed by carbamoyl-phosphate synthase large subunit: carB (CTK_C12490), carB (CTK_C12830); carbamoyl-phosphate synthase small subunit: carA (CTK_C12480), carA (CTK_C12820).
Step 2: Carbamoyl phosphate => N-Carbamoyl-L-aspartate. Carbamoyl phosphate + L-Aspartate <=> Orthophosphate + N-Carbamoyl-L-aspartate (R01397, EC 2.1.3.2). Catalysed by aspartate carbamoyltransferase catalytic subunit: pyrB (CTK_C25770); aspartate carbamoyltransferase regulatory subunit: pyrI (CTK_C25760).
Step 3: N-Carbamoyl-L-aspartate => (S)-Dihydroorotate. (S)-Dihydroorotate + H2O <=> N-Carbamoyl-L-aspartate (R01993, EC 3.5.2.3). Catalysed by dihydroorotase: pyrC (CTK_C07340).
Step 4: (S)-Dihydroorotate => Orotate. (S)-Dihydroorotate + NAD+ <=> Orotate + H+ + NADH (R01869, EC 1.3.1.14). Catalysed by dihydroorotate dehydrogenase electron transfer subunit: pyrZ (CTK_C25740); dihydroorotate dehydrogenase (NAD+) catalytic subunit: pyrD (CTK_C25730).
Step 5: Orotate + 5-Phospho-alpha-D-ribose 1-diphosphate => Orotidine 5'-phosphate. Orotidine 5'-phosphate + Diphosphate <=> Orotate + 5-Phospho-alpha-D-ribose 1-diphosphate (R01870, EC 2.4.2.10). Catalysed by orotate phosphoribosyltransferase: pyrE (CTK_C25720).
Step 6: Orotidine 5'-phosphate => UMP. Orotidine 5'-phosphate <=> UMP + CO2 (R00965, EC 4.1.1.23). Catalysed by orotidine-5'-phosphate decarboxylase: pyrF (CTK_C25750).

Pyrimidine ribonucleotide biosynthesis, UMP => UDP/UTP,CDP/CTP (module M00052, complete in this genome)
Step 1: UMP <=> UDP. ATP + UMP <=> ADP + UDP (R00158, EC 2.7.4.22). Catalysed by uridylate kinase: pyrH (CTK_C17950).
Step 2: UDP <=> UTP. ATP + UDP <=> ADP + UTP (R00156, EC 2.7.4.6). Catalysed by nucleoside-diphosphate kinase: ndk (CTK_C14500).
Step 3: UTP => CTP. ATP + UTP + Ammonia <=> ADP + Orthophosphate + CTP (R00571, EC 6.3.4.2). Catalysed by CTP synthase: pyrG (CTK_C01290). Alternatively: ATP + UTP + L-Glutamine + H2O <=> ADP + Orthophosphate + CTP + L-Glutamate (R00573, EC 6.3.4.2). Catalysed by CTP synthase: pyrG.
Step 4: CTP <=> CDP. ATP + CDP <=> ADP + CTP (R00570, EC 2.7.4.6). Catalysed by nucleoside-diphosphate kinase: ndk.

NAD biosynthesis, aspartate => quinolinate => NAD (module M00115, complete in this genome)
Step 1: L-Aspartate => Iminoaspartate. L-Aspartate + Oxygen <=> Iminoaspartate + Hydrogen peroxide (R00481, EC 1.4.3.16). Catalysed by L-aspartate oxidase: nadB (CTK_C09160).
Step 2: Iminoaspartate => Quinolinate. Quinolinate + 2 H2O + Orthophosphate <=> Iminoaspartate + Glycerone phosphate (R04292, EC 2.5.1.72). Catalysed by quinolinate synthase: nadA (CTK_C09150).
Step 3: Quinolinate => Nicotinate D-ribonucleotide. Nicotinate D-ribonucleotide + Diphosphate + CO2 <=> Quinolinate + 5-Phospho-alpha-D-ribose 1-diphosphate (R03348, EC 2.4.2.19). Catalysed by nicotinate-nucleotide pyrophosphorylase (carboxylating): nadC (CTK_C09170).
Step 4: Nicotinate D-ribonucleotide => Deamino-NAD+. ATP + Nicotinate D-ribonucleotide <=> Diphosphate + Deamino-NAD+ (R03005, EC 2.7.7.18). Catalysed by nicotinate-nucleotide adenylyltransferase: nadD (CTK_C24400).
Step 5: Deamino-NAD+ => NAD+. ATP + Deamino-NAD+ + L-Glutamine + H2O <=> AMP + Diphosphate + NAD+ + L-Glutamate (R00257, EC 6.3.5.1). Catalysed by NAD+ synthase (glutamine-hydrolysing): nadE (CTK_C07050).

Pantothenate biosynthesis, valine/L-aspartate => pantothenate (module M00119, complete in this genome)
Step 1: L-Valine <=> 3-Methyl-2-oxobutanoic acid. L-Valine + 2-Oxoglutarate <=> 3-Methyl-2-oxobutanoic acid + L-Glutamate (R01214, EC 2.6.1.42). Catalysed by branched-chain amino acid aminotransferase: ilvE (CTK_C06270), CTK_C21620.
Step 2: 3-Methyl-2-oxobutanoic acid => 2-Dehydropantoate. 5,10-Methylenetetrahydrofolate + 3-Methyl-2-oxobutanoic acid + H2O <=> Tetrahydrofolate + 2-Dehydropantoate (R01226, EC 2.1.2.11). Catalysed by 3-methyl-2-oxobutanoate hydroxymethyltransferase: panB (CTK_C16740).
Step 3: 2-Dehydropantoate => (R)-Pantoate. (R)-Pantoate + NADP+ <=> 2-Dehydropantoate + NADPH + H+ (R02472, EC 1.1.1.169). Catalysed by 2-dehydropantoate 2-reductase: CTK_C14360.
Step 4: New starting compound: L-Aspartate => beta-Alanine. L-Aspartate <=> beta-Alanine + CO2 (R00489, EC 4.1.1.11). Catalysed by aspartate 1-decarboxylase: panD (CTK_C16720).
Step 5: (R)-Pantoate + beta-Alanine => Pantothenate. ATP + (R)-Pantoate + beta-Alanine <=> AMP + Diphosphate + Pantothenate (R02473, EC 6.3.2.1). Catalysed by pantoate--beta-alanine ligase: panC (CTK_C16730).

Coenzyme A biosynthesis, pantothenate => CoA (module M00120, complete in this genome)
Step 1: Pantothenate => D-4'-Phosphopantothenate. ATP + Pantothenate <=> ADP + D-4'-Phosphopantothenate (R03018, EC 2.7.1.33). Catalysed by type III pantothenate kinase: coaX (CTK_C29300).
Step 2: D-4'-Phosphopantothenate => (R)-4'-Phosphopantothenoyl-L-cysteine. CTP + D-4'-Phosphopantothenate + L-Cysteine <=> CMP + Diphosphate + (R)-4'-Phosphopantothenoyl-L-cysteine (R04231, EC 6.3.2.5). Catalysed by phosphopantothenoylcysteine decarboxylase / phosphopantothenate---cysteine ligase: coaBC (CTK_C18450).
Step 3: (R)-4'-Phosphopantothenoyl-L-cysteine => Pantetheine 4'-phosphate. (R)-4'-Phosphopantothenoyl-L-cysteine <=> Pantetheine 4'-phosphate + CO2 (R03269, EC 4.1.1.36). Catalysed by phosphopantothenoylcysteine decarboxylase / phosphopantothenate---cysteine ligase: coaBC.
Step 4: Pantetheine 4'-phosphate => Dephospho-CoA. ATP + Pantetheine 4'-phosphate <=> Diphosphate + Dephospho-CoA (R03035, EC 2.7.7.3). Catalysed by pantetheine-phosphate adenylyltransferase: coaD (CTK_C18270).
Step 5: Dephospho-CoA => CoA. ATP + Dephospho-CoA <=> ADP + CoA (R00130, EC 2.7.1.24). Catalysed by dephospho-CoA kinase: coaE (CTK_C24750).

Adenine ribonucleotide biosynthesis, IMP => ADP,ATP (module M00049, complete in this genome)
Step 1: IMP => N6-(1,2-Dicarboxyethyl)-AMP. GTP + IMP + L-Aspartate <=> GDP + Orthophosphate + N6-(1,2-Dicarboxyethyl)-AMP (R01135, EC 6.3.4.4). Catalysed by adenylosuccinate synthase: purA (CTK_C30160).
Step 2: N6-(1,2-Dicarboxyethyl)-AMP => AMP. N6-(1,2-Dicarboxyethyl)-AMP <=> Fumarate + AMP (R01083, EC 4.3.2.2). Catalysed by adenylosuccinate lyase: purB (CTK_C17570).
Step 3: AMP => ADP. ATP + AMP <=> 2 ADP (R00127, EC 2.7.4.3). Catalysed by adenylate kinase: CTK_C23050, adk (CTK_C28670).
Step 4: ADP => ATP. ATP + NDP <=> ADP + Nucleoside triphosphate (R00331, EC 2.7.4.6). Catalysed by nucleoside-diphosphate kinase: ndk.

C1-unit interconversion, prokaryotes (module M00140, complete in this genome)
Step 1: Tetrahydrofolate => 5,10-Methylenetetrahydrofolate. 5,10-Methylenetetrahydrofolate + Glycine + H2O <=> Tetrahydrofolate + L-Serine (R00945, EC 2.1.2.1). Catalysed by glycine hydroxymethyltransferase: glyA (CTK_C19120).
Step 2: 5,10-Methylenetetrahydrofolate <=> 5,10-Methenyltetrahydrofolate. 5,10-Methylenetetrahydrofolate + NADP+ <=> 5,10-Methenyltetrahydrofolate + NADPH (R01220, EC 1.5.1.5). Catalysed by methylenetetrahydrofolate dehydrogenase (NADP+) / methenyltetrahydrofolate cyclohydrolase: folD (CTK_C26530).
Step 3: 5,10-Methenyltetrahydrofolate <=> 10-Formyltetrahydrofolate. 5,10-Methenyltetrahydrofolate + H2O <=> 10-Formyltetrahydrofolate + H+ (R01655, EC 3.5.4.9). Catalysed by methylenetetrahydrofolate dehydrogenase (NADP+) / methenyltetrahydrofolate cyclohydrolase: folD; methenyltetrahydrofolate cyclohydrolase: fchA (CTK_C26540).
Step 4: 10-Formyltetrahydrofolate => Tetrahydrofolate. Tetrahydrofolate + Formate + ATP <=> ADP + Orthophosphate + 10-Formyltetrahydrofolate (R00943, EC 6.3.4.3). Catalysed by formate--tetrahydrofolate ligase: fhs (CTK_C26550).

Lipoic acid biosynthesis, plants and bacteria, octanoyl-ACP => dihydrolipoyl-E2/H (module M00881, complete in this genome)
Step 1: Octanoyl-[acp] => [Lipoyl-carrier protein E2]-N6-octanoyl-L-lysine. Octanoyl-[acp] + Lipoyl-carrier protein E2 <=> [Lipoyl-carrier protein E2]-N6-octanoyl-L-lysine + Acyl-carrier protein (R12427, EC 2.3.1.181). Catalysed by lipoyl(octanoyl) transferase: CTK_C22150.
Step 2: [Lipoyl-carrier protein E2]-N6-octanoyl-L-lysine => Enzyme N6-(dihydrolipoyl)lysine. [Lipoyl-carrier protein E2]-N6-octanoyl-L-lysine + [Fe-S] cluster scaffold protein carrying a [4Fe-4S]2+ cluster + 2 S-Adenosyl-L-methionine + 2 Reduced [2Fe-2S] ferredoxin + 8 H+ <=> Enzyme N6-(dihydrolipoyl)lysine + [Fe-S] cluster scaffold protein + 2 Hydrogen sulfide + 4 Fe2+ + 2 L-Methionine + 2 5'-Deoxyadenosine + 2 Oxidized [2Fe-2S] ferredoxin (R12423, EC 2.8.1.8). Catalysed by lipoyl synthase: CTK_C22160.
Step 3: From the substrate of step 1: Octanoyl-[acp] => [Glycine cleavage system H]-N6-octanoyl-L-lysine. Octanoyl-[acp] + Glycine cleavage system H <=> [Glycine cleavage system H]-N6-octanoyl-L-lysine + Acyl-carrier protein (R12428, EC 2.3.1.181). Catalysed by lipoyl(octanoyl) transferase: CTK_C22150.
Step 4: [Glycine cleavage system H]-N6-octanoyl-L-lysine => Dihydrolipoylprotein. [Glycine cleavage system H]-N6-octanoyl-L-lysine + [Fe-S] cluster scaffold protein carrying a [4Fe-4S]2+ cluster + 2 S-Adenosyl-L-methionine + 2 Reduced [2Fe-2S] ferredoxin + 8 H+ <=> Dihydrolipoylprotein + [Fe-S] cluster scaffold protein + 2 Hydrogen sulfide + 4 Fe2+ + 2 L-Methionine + 2 5'-Deoxyadenosine + 2 Oxidized [2Fe-2S] ferredoxin (R12424, EC 2.8.1.8). Catalysed by lipoyl synthase: CTK_C22160.

Heme biosynthesis, archaea, siroheme => heme (module M00847, complete in this genome)
Step 1: Siroheme => 12,18-Didecarboxysiroheme. Siroheme <=> 12,18-Didecarboxysiroheme + 2 CO2 (R12000, EC 4.1.1.111). Catalysed by siroheme decarboxylase: CTK_C24940, CTK_C24950.
Step 2: 12,18-Didecarboxysiroheme <=> Fe-coproporphyrin III (R12001). Catalysed by Fe-coproporphyrin III synthase: CTK_C24970.
Step 3: Fe-coproporphyrin III => Heme. Fe-coproporphyrin III + 2 S-Adenosyl-L-methionine <=> Heme + 2 CO2 + 2 5'-Deoxyadenosine + 2 L-Methionine (R12002, EC 1.3.98.6). Catalysed by AdoMet-dependent heme synthase: CTK_C24960.

Riboflavin biosynthesis, plants and bacteria, GTP => riboflavin/FMN/FAD (module M00125, partly present)
Step 1: GTP => 2,5-Diamino-6-(5-phospho-D-ribosylamino)pyrimidin-4(3H)-one. GTP + 4 H2O <=> Formate + 2,5-Diamino-6-(5-phospho-D-ribosylamino)pyrimidin-4(3H)-one + 2 Orthophosphate (R00425, EC 3.5.4.25). Catalysed by 3,4-dihydroxy 2-butanone 4-phosphate synthase / GTP cyclohydrolase II: ribA (CTK_C23600).
Step 2: 2,5-Diamino-6-(5-phospho-D-ribosylamino)pyrimidin-4(3H)-one => 5-Amino-6-(5'-phosphoribosylamino)uracil. 2,5-Diamino-6-(5-phospho-D-ribosylamino)pyrimidin-4(3H)-one + H2O <=> 5-Amino-6-(5'-phosphoribosylamino)uracil + Ammonia (R03459, EC 3.5.4.26). Catalysed by diaminohydroxyphosphoribosylaminopyrimidine deaminase / 5-amino-6-(5-phosphoribosylamino)uracil reductase: ribD (CTK_C23620).
Step 3: 5-Amino-6-(5'-phosphoribosylamino)uracil => 5-Amino-6-(5'-phospho-D-ribitylamino)uracil. 5-Amino-6-(5'-phospho-D-ribitylamino)uracil + NADP+ <=> 5-Amino-6-(5'-phosphoribosylamino)uracil + NADPH + H+ (R03458, EC 1.1.1.193). Catalysed by diaminohydroxyphosphoribosylaminopyrimidine deaminase / 5-amino-6-(5-phosphoribosylamino)uracil reductase: ribD.
Step 4: 5-Amino-6-(5'-phospho-D-ribitylamino)uracil => 5-Amino-6-(1-D-ribitylamino)uracil. Reaction R07280. No gene is listed for this step.
Step 5: New starting compound: D-Ribulose 5-phosphate => L-3,4-Dihydroxybutan-2-one 4-phosphate. D-Ribulose 5-phosphate <=> L-3,4-Dihydroxybutan-2-one 4-phosphate + Formate (R07281, EC 4.1.99.12). Catalysed by 3,4-dihydroxy 2-butanone 4-phosphate synthase / GTP cyclohydrolase II: ribA.
Step 6: 5-Amino-6-(1-D-ribitylamino)uracil + L-3,4-Dihydroxybutan-2-one 4-phosphate => 6,7-Dimethyl-8-(D-ribityl)lumazine. 5-Amino-6-(1-D-ribitylamino)uracil + L-3,4-Dihydroxybutan-2-one 4-phosphate <=> 6,7-Dimethyl-8-(D-ribityl)lumazine + 2 H2O + Orthophosphate (R04457, EC 2.5.1.78). Catalysed by 6,7-dimethyl-8-ribityllumazine synthase: ribH (CTK_C23590).
Step 7: 6,7-Dimethyl-8-(D-ribityl)lumazine => Riboflavin. 2 6,7-Dimethyl-8-(D-ribityl)lumazine <=> Riboflavin + 5-Amino-6-(1-D-ribitylamino)uracil (R00066, EC 2.5.1.9). Catalysed by riboflavin synthase: ribB (CTK_C23610).
Step 8: Riboflavin => FMN. ATP + Riboflavin <=> ADP + FMN (R00549, EC 2.7.1.26). Catalysed by riboflavin kinase / FMN adenylyltransferase: ribF (CTK_C17750).
Step 9: FMN => FAD. ATP + FMN <=> Diphosphate + FAD (R00161, EC 2.7.7.2). Catalysed by riboflavin kinase / FMN adenylyltransferase: ribF.

Siroheme biosynthesis, glutamyl-tRNA => siroheme (module M00846, partly present)
Step 1: L-Glutamyl-tRNA(Glu) => (S)-4-Amino-5-oxopentanoate. L-Glutamyl-tRNA(Glu) + NADPH + H+ <=> (S)-4-Amino-5-oxopentanoate + tRNA(Glu) + NADP+ (R04109, EC 1.2.1.70). Catalysed by glutamyl-tRNA reductase: hemA (CTK_C27420).
Step 2: (S)-4-Amino-5-oxopentanoate => 5-Aminolevulinate. 5-Aminolevulinate <=> (S)-4-Amino-5-oxopentanoate (R02272, EC 5.4.3.8). Catalysed by glutamate-1-semialdehyde 2,1-aminomutase: hemL (CTK_C27430).
Step 3: 5-Aminolevulinate => Porphobilinogen. 2 5-Aminolevulinate <=> Porphobilinogen + 2 H2O (R00036, EC 4.2.1.24). Catalysed by porphobilinogen synthase: hemB (CTK_C09400).
Step 4: Porphobilinogen => Hydroxymethylbilane. 4 Porphobilinogen + H2O <=> Hydroxymethylbilane + 4 Ammonia (R00084, EC 2.5.1.61). Catalysed by hydroxymethylbilane synthase: hemC (CTK_C09380).
Step 5: Hydroxymethylbilane => Uroporphyrinogen III. Hydroxymethylbilane <=> Uroporphyrinogen III + H2O (R03165, EC 4.2.1.75). Catalysed by uroporphyrinogen III methyltransferase / synthase: hemD.
Step 6: Uroporphyrinogen III => Precorrin 2. Reaction R03194 (hemD), as in step 1 of module M00924.
Step 7: Precorrin 2 => Sirohydrochlorin. Reaction R03947 (hemW), as in step 2 of module M00924.
Step 8: Sirohydrochlorin => Siroheme. Reaction R02864. No gene is listed for this step.

Cobalamin biosynthesis, aerobic, uroporphyrinogen III => precorrin 2 => cobyrinate a,c-diamide (module M00925, partly present)
Step 1: Uroporphyrinogen III => Precorrin 2. Reaction R03194 (hemD), as in step 1 of module M00924.
Step 2: Precorrin 2 => Precorrin 3A. S-Adenosyl-L-methionine + Precorrin 2 <=> S-Adenosyl-L-homocysteine + Precorrin 3A + H+ (R03948, EC 2.1.1.130). Catalysed by precorrin-2/cobalt-factor-2 C20-methyltransferase: cobI_cbiL.
Step 3: Precorrin 3A => Precorrin 3B. Reaction R05217. No gene is listed for this step.
Step 4: Precorrin 3B => Precorrin 4. S-Adenosyl-L-methionine + Precorrin 3B <=> S-Adenosyl-L-homocysteine + Precorrin 4 (R05180, EC 2.1.1.131). Catalysed by precorrin-3B C17-methyltransferase / cobalt-factor III methyltransferase: cbiH_cobJ.
Step 5: Precorrin 4 => Precorrin 5. S-Adenosyl-L-methionine + Precorrin 4 <=> S-Adenosyl-L-homocysteine + Precorrin 5 (R05181, EC 2.1.1.133). Catalysed by precorrin-4/cobalt-precorrin-4 C11-methyltransferase: cbiF_cobM.
Step 6: Precorrin 5 => Precorrin 6X. Reaction R05219. No gene is listed for this step.
Step 7: Precorrin 6X => Precorrin 6Y. Precorrin 6Y + NADP+ <=> Precorrin 6X + NADPH + H+ (R05150, EC 1.3.1.54). Catalysed by precorrin-6A/cobalt-precorrin-6A reductase: cbiJ_cobK.
Step 8: Precorrin 6Y => Precorrin 8X. Reaction R05149. No gene is listed for this step.
Step 9: Precorrin 8X <=> Hydrogenobyrinate (R05177, EC 5.4.99.61). Catalysed by precorrin-8X/cobalt-precorrin-8 methylmutase: cbiC.
Step 10: Hydrogenobyrinate => Hydrogenobyrinate a,c diamide. Hydrogenobyrinate + 2 L-Glutamine + 2 ATP + 2 H2O <=> Hydrogenobyrinate a,c diamide + 2 Orthophosphate + 2 L-Glutamate + 2 ADP (R05224, EC 6.3.5.9). Catalysed by cobyrinic acid a,c-diamide synthase: cobB.
Step 11: Hydrogenobyrinate a,c diamide => Cob(II)yrinate a,c diamide. Reaction R05227. No gene is listed for this step.

Thiamine biosynthesis, prokaryotes, AIR (+ DXP/tyrosine) => TMP/TPP (module M00127, partly present)
Step 1: Sulfur-carrier protein => Adenylyl-[sulfur-carrier protein]. Reaction R07459. No gene is listed for this step.
Step 2: Adenylyl-[sulfur-carrier protein] => Thiocarboxy-[sulfur-carrier protein]. [Enzyme]-S-sulfanylcysteine + Adenylyl-[sulfur-carrier protein] + Reduced acceptor <=> AMP + Thiocarboxy-[sulfur-carrier protein] + [Enzyme]-cysteine + Acceptor (R07461, EC 2.8.1.4). Catalysed by tRNA uracil 4-sulfurtransferase: thiI (CTK_C12010).
Step 3: New starting compound: L-Tyrosine => Iminoglycine. L-Tyrosine + S-Adenosyl-L-methionine + Reduced acceptor <=> Iminoglycine + 4-Cresol + 5'-Deoxyadenosine + L-Methionine + Acceptor (R10246, EC 4.1.99.19). Catalysed by 2-iminoacetate synthase: thiH (CTK_C12380), CTK_C21780.
Step 4: 1-Deoxy-D-xylulose 5-phosphate + Iminoglycine + Thiocarboxy-[sulfur-carrier protein] => 2-[(2R,5Z)-2-Carboxy-4-methylthiazol-5(2H)-ylidene]ethyl phosphate. 1-Deoxy-D-xylulose 5-phosphate + Iminoglycine + Thiocarboxy-[sulfur-carrier protein] <=> 2-[(2R,5Z)-2-Carboxy-4-methylthiazol-5(2H)-ylidene]ethyl phosphate + Sulfur-carrier protein + 2 H2O (R10247, EC 2.8.1.10). Catalysed by thiazole synthase: thiG (CTK_C12370).
Step 5: 2-[(2R,5Z)-2-Carboxy-4-methylthiazol-5(2H)-ylidene]ethyl phosphate => 2-(2-Carboxy-4-methylthiazol-5-yl)ethyl phosphate. Reaction R09977. No gene is listed for this step.
Step 6: New starting compound: Aminoimidazole ribotide => 4-Amino-2-methyl-5-(phosphooxymethyl)pyrimidine. Aminoimidazole ribotide + S-Adenosyl-L-methionine <=> 4-Amino-2-methyl-5-(phosphooxymethyl)pyrimidine + 5'-Deoxyadenosine + L-Methionine + Formate + CO (R03472, EC 4.1.99.17). Catalysed by phosphomethylpyrimidine synthase: thiC (CTK_C20390).
Step 7: 4-Amino-2-methyl-5-(phosphooxymethyl)pyrimidine => 4-Amino-5-hydroxymethyl-2-methylpyrimidine diphosphate. ATP + 4-Amino-2-methyl-5-(phosphooxymethyl)pyrimidine <=> ADP + 4-Amino-5-hydroxymethyl-2-methylpyrimidine diphosphate (R04509, EC 2.7.4.7). Catalysed by hydroxymethylpyrimidine/phosphomethylpyrimidine kinase: thiD (CTK_C08380).
Step 8: 4-Amino-5-hydroxymethyl-2-methylpyrimidine diphosphate + 2-(2-Carboxy-4-methylthiazol-5-yl)ethyl phosphate => Thiamin monophosphate. 4-Amino-5-hydroxymethyl-2-methylpyrimidine diphosphate + 2-(2-Carboxy-4-methylthiazol-5-yl)ethyl phosphate <=> Thiamin monophosphate + Diphosphate + CO2 (R10712, EC 2.5.1.3). Catalysed by thiamine-phosphate pyrophosphorylase: thiE (CTK_C08360), thiE (CTK_C12390).
Step 9: Thiamin monophosphate => Thiamin diphosphate. Reaction R00617. No gene is listed for this step.

Pimeloyl-ACP biosynthesis, BioC-BioH pathway, malonyl-ACP => pimeloyl-ACP (module M00572, partly present)
Step 1: Malonyl-[acyl-carrier protein] => Malonyl-[acp] methyl ester. Reaction R09543. No gene is listed for this step.
Step 2: Malonyl-[acp] methyl ester => 3-Ketoglutaryl-[acp] methyl ester. Malonyl-[acp] methyl ester + Malonyl-[acyl-carrier protein] <=> 3-Ketoglutaryl-[acp] methyl ester + CO2 + Acyl-carrier protein (R10115, EC 2.3.1.179). Catalysed by 3-oxoacyl-[acyl-carrier-protein] synthase II: fabF (CTK_C30020).
Step 3: 3-Ketoglutaryl-[acp] methyl ester => 3-Hydroxyglutaryl-[acp] methyl ester. 3-Ketoglutaryl-[acp] methyl ester + NADPH + H+ <=> 3-Hydroxyglutaryl-[acp] methyl ester + NADP+ (R10116, EC 1.1.1.100). Catalysed by 3-oxoacyl-[acyl-carrier protein] reductase: CTK_C11680, fabG (CTK_C30030).
Step 4: 3-Hydroxyglutaryl-[acp] methyl ester => Enoylglutaryl-[acp] methyl ester. 3-Hydroxyglutaryl-[acp] methyl ester <=> Enoylglutaryl-[acp] methyl ester + H2O (R10117, EC 4.2.1.59). Catalysed by 3-hydroxyacyl-[acyl-carrier-protein] dehydratase: fabZ (CTK_C30000).
Step 5: Enoylglutaryl-[acp] methyl ester => Glutaryl-[acp] methyl ester. Reaction R10118. No gene is listed for this step.
Step 6: Glutaryl-[acp] methyl ester => 3-Ketopimeloyl-[acp] methyl ester. Glutaryl-[acp] methyl ester + Malonyl-[acyl-carrier protein] <=> 3-Ketopimeloyl-[acp] methyl ester + CO2 + Acyl-carrier protein (R10119, EC 2.3.1.179). Catalysed by 3-oxoacyl-[acyl-carrier-protein] synthase II: fabF.
Step 7: 3-Ketopimeloyl-[acp] methyl ester => 3-Hydroxypimeloyl-[acp] methyl ester. 3-Ketopimeloyl-[acp] methyl ester + NADPH + H+ <=> 3-Hydroxypimeloyl-[acp] methyl ester + NADP+ (R10120, EC 1.1.1.100). Catalysed by 3-oxoacyl-[acyl-carrier protein] reductase: CTK_C11680, fabG.
Step 8: 3-Hydroxypimeloyl-[acp] methyl ester => Enoylpimeloyl-[acp] methyl ester. 3-Hydroxypimeloyl-[acp] methyl ester <=> Enoylpimeloyl-[acp] methyl ester + H2O (R10121, EC 4.2.1.59). Catalysed by 3-hydroxyacyl-[acyl-carrier-protein] dehydratase: fabZ.
Step 9: Enoylpimeloyl-[acp] methyl ester => Pimeloyl-[acyl-carrier protein] methyl ester. Reaction R10122. No gene is listed for this step.
Step 10: Pimeloyl-[acyl-carrier protein] methyl ester => Pimeloyl-[acyl-carrier protein]. Reaction R09725. No gene is listed for this step.

Molybdenum cofactor biosynthesis, GTP => molybdenum cofactor (module M00880, partly present)
Step 1: GTP => (8S)-3',8-Cyclo-7,8-dihydroguanosine 5'-triphosphate. GTP + S-Adenosyl-L-methionine + Reduced acceptor <=> (8S)-3',8-Cyclo-7,8-dihydroguanosine 5'-triphosphate + 5'-Deoxyadenosine + L-Methionine + Acceptor (R09394, EC 4.1.99.22). Catalysed by GTP 3',8-cyclase: CTK_C27230.
Step 2: (8S)-3',8-Cyclo-7,8-dihydroguanosine 5'-triphosphate => Precursor Z. (8S)-3',8-Cyclo-7,8-dihydroguanosine 5'-triphosphate + H2O <=> Precursor Z + Diphosphate (R11372, EC 4.6.1.17). Catalysed by cyclic pyranopterin monophosphate synthase: moaC (CTK_C07860).
Step 3: Precursor Z => Molybdopterin. Reaction R09395. No gene is listed for this step.
Step 4: Molybdopterin => Adenylated molybdopterin. ATP + Molybdopterin <=> Diphosphate + Adenylated molybdopterin (R09726, EC 2.7.7.75). Catalysed by molybdopterin adenylyltransferase: CTK_C27280.
Step 5: Adenylated molybdopterin => Molybdoenzyme molybdenum cofactor. Adenylated molybdopterin + Molybdate <=> Molybdoenzyme molybdenum cofactor + AMP + H2O (R09735, EC 2.10.1.1). Catalysed by molybdopterin molybdotransferase: CTK_C05840.

Biotin biosynthesis, pimeloyl-ACP/CoA => biotin (module M00123, partly present)
Step 1: Pimeloyl-[acyl-carrier protein] => 8-Amino-7-oxononanoate. Reaction R10124. No gene is listed for this step.
Step 2: New starting compound: Pimeloyl-CoA => 8-Amino-7-oxononanoate. Reaction R03210. No gene is listed for this step.
Step 3: 8-Amino-7-oxononanoate => 7,8-Diaminononanoate. S-Adenosyl-L-methionine + 8-Amino-7-oxononanoate <=> S-Adenosyl-4-methylthio-2-oxobutanoate + 7,8-Diaminononanoate (R03231, EC 2.6.1.62). Catalysed by adenosylmethionine---8-amino-7-oxononanoate aminotransferase: bioA (CTK_C27410).
Step 4: 7,8-Diaminononanoate => Dethiobiotin. ATP + 7,8-Diaminononanoate + CO2 <=> ADP + Orthophosphate + Dethiobiotin (R03182, EC 6.3.3.3). Catalysed by dethiobiotin synthetase: bioD (CTK_C27400).
Step 5: Dethiobiotin => Biotin. Dethiobiotin + Sulfur donor + 2 S-Adenosyl-L-methionine + 2 e- + 2 H+ <=> Biotin + 2 L-Methionine + 2 5'-Deoxyadenosine (R01078, EC 2.8.1.6). Catalysed by biotin synthase: bioB (CTK_C22200), hydE (CTK_C26910).

Further reactions
L-Glutamate => L-Glutamyl-tRNA(Glu). tRNA(Glu) + L-Glutamate + ATP <=> L-Glutamyl-tRNA(Glu) + Diphosphate + AMP (R05578, EC 6.1.1.17). Catalysed by glutamyl-tRNA synthetase: gltX (CTK_C17530).
D-Fructose 6-phosphate => D-Mannose 6-phosphate. D-Mannose 6-phosphate <=> D-Fructose 6-phosphate (R00772, EC 5.3.1.8). Catalysed by mannose-6-phosphate isomerase: pmi (CTK_C27970).
D-Mannose 1-phosphate => GDP-mannose. GTP + D-Mannose 1-phosphate <=> Diphosphate + GDP-mannose (R00885, EC 2.7.7.13). Catalysed by mannose-1-phosphate guanylyltransferase: CTK_C12670.
7,8-Dihydroneopterin => 6-(Hydroxymethyl)-7,8-dihydropterin. 7,8-Dihydroneopterin <=> Glycolaldehyde + 6-(Hydroxymethyl)-7,8-dihydropterin (R03504, EC 4.1.2.25). Catalysed by dihydroneopterin aldolase / 2-amino-4-hydroxy-6-hydroxymethyldihydropteridine diphosphokinase: CTK_C11620.
6-(Hydroxymethyl)-7,8-dihydropterin => Dihydropteroate. 6-(Hydroxymethyl)-7,8-dihydropterin + 4-Aminobenzoate <=> Dihydropteroate + H2O (R03066, EC 2.5.1.15). Catalysed by dihydropteroate synthase: sul (CTK_C11610).
6-Hydroxymethyl-7,8-dihydropterin diphosphate => Dihydropteroate. 6-Hydroxymethyl-7,8-dihydropterin diphosphate + 4-Aminobenzoate <=> Diphosphate + Dihydropteroate (R03067, EC 2.5.1.15). Catalysed by dihydropteroate synthase: sul.
Dihydropteroate => Dihydrofolate. ATP + Dihydropteroate + L-Glutamate <=> ADP + Orthophosphate + Dihydrofolate (R02237, EC 6.3.2.12, 6.3.2.17). Catalysed by dihydrofolate synthase / folylpolyglutamate synthase: folC (CTK_C24850).
Dihydrofolate <=> Tetrahydrofolate. Tetrahydrofolate + NAD+ <=> Dihydrofolate + NADH + H+ (R00936, EC 1.5.1.3). Catalysed by dihydrofolate reductase: folA (CTK_C16820).
Dihydrofolate <=> Tetrahydrofolate. Tetrahydrofolate + NADP+ <=> Dihydrofolate + NADPH + H+ (R00939, EC 1.5.1.3). Catalysed by dihydrofolate reductase: folA.
D-Glucose 1-phosphate => UDP-glucose. UTP + D-Glucose 1-phosphate <=> Diphosphate + UDP-glucose (R00289, EC 2.7.7.9). Catalysed by UTP--glucose-1-phosphate uridylyltransferase: CTK_C04830, CTK_C04880, CTK_C08630, CTK_C22140.
Thiamine => Thiamin diphosphate. ATP + Thiamine <=> AMP + Thiamin diphosphate (R00619, EC 2.7.6.2). Catalysed by thiamine pyrophosphokinase: CTK_C18340.
(2R)-O-Phospho-3-sulfolactate => (2R)-3-Sulfolactate. (2R)-O-Phospho-3-sulfolactate + H2O <=> (2R)-3-Sulfolactate + Orthophosphate (R05789, EC 3.1.3.71). Catalysed by 2-phosphosulfolactate phosphatase: CTK_C29650.
(2R)-3-Sulfolactate => 3-Sulfopyruvate. (2R)-3-Sulfolactate + NAD+ <=> 3-Sulfopyruvate + NADH + H+ (R07136, EC 1.1.1.337). Catalysed by L-2-hydroxycarboxylate dehydrogenase (NAD+): mdh (CTK_C26970).
8-Amino-7-(carboxyamino)nonanoate => Dethiobiotin. 8-Amino-7-(carboxyamino)nonanoate + ATP <=> Dethiobiotin + ADP + Orthophosphate (R12934, EC 6.3.3.3). Catalysed by dethiobiotin synthetase: bioD.
D-Ribose 5-phosphate + D-Glyceraldehyde 3-phosphate + L-Glutamine => Pyridoxal phosphate. D-Ribose 5-phosphate + D-Glyceraldehyde 3-phosphate + L-Glutamine <=> Pyridoxal phosphate + L-Glutamate + 3 H2O + Orthophosphate (R10089, EC 4.3.3.6). Catalysed by pyridoxal 5'-phosphate synthase pdxS subunit: pdxS (CTK_C21790); pyridoxal 5'-phosphate synthase pdxT subunit: pdxT (CTK_C21800).
GTP => 7,8-Dihydroneopterin 3'-triphosphate. GTP + H2O <=> 7,8-Dihydroneopterin 3'-triphosphate + Formate (R00424, EC 3.5.4.16). Catalysed by GTP cyclohydrolase IA: gch1 (CTK_C11590).
4-Methyl-5-(2-phosphooxyethyl)thiazole + 4-Amino-5-hydroxymethyl-2-methylpyrimidine diphosphate => Thiamin monophosphate. 4-Amino-5-hydroxymethyl-2-methylpyrimidine diphosphate + 4-Methyl-5-(2-phosphooxyethyl)thiazole <=> Diphosphate + Thiamin monophosphate (R03223, EC 2.5.1.3). Catalysed by thiamine-phosphate pyrophosphorylase: thiE.
NAD+ => NADP+. ATP + NAD+ <=> ADP + NADP+ (R00104, EC 2.7.1.23). Catalysed by NAD+ kinase: nadK (CTK_C19470).
6-Hydroxymethyl-7,8-dihydropterin diphosphate => N-[(7,8-Dihydropterin-6-yl)methyl]-4-(beta-D-ribofuranosyl)aniline 5'-phosphate. 6-Hydroxymethyl-7,8-dihydropterin diphosphate + 4-(beta-D-Ribofuranosyl)aniline 5'-phosphate <=> N-[(7,8-Dihydropterin-6-yl)methyl]-4-(beta-D-ribofuranosyl)aniline 5'-phosphate + Diphosphate (R10339, EC 2.5.1.105). Catalysed by 7,8-dihydropterin-6-yl-methyl-4-(beta-D-ribofuranosyl)aminobenzene 5'-phosphate synthase: CTK_C22630.
Dihydrofolate <=> Folate. Dihydrofolate + NAD+ <=> Folate + NADH + H+ (R02235, EC 1.5.1.3). Catalysed by dihydrofolate reductase: folA.
Folate => Tetrahydrofolate. Tetrahydrofolate + 2 NAD+ <=> Folate + 2 NADH + 2 H+ (R00937, EC 1.5.1.3). Catalysed by dihydrofolate reductase: folA.
Tetrahydrofolate <=> THF-L-glutamate. ATP + Tetrahydrofolate + L-Glutamate <=> ADP + Orthophosphate + THF-L-glutamate (R00942, EC 6.3.2.17). Catalysed by dihydrofolate synthase / folylpolyglutamate synthase: folC.
Folate => Tetrahydrofolate. Tetrahydrofolate + 2 NADP+ <=> Folate + 2 NADPH + 2 H+ (R00940, EC 1.5.1.3). Catalysed by dihydrofolate reductase: folA.
Dihydrofolate <=> Folate. Dihydrofolate + NADP+ <=> Folate + NADPH + H+ (R02236, EC 1.5.1.3). Catalysed by dihydrofolate reductase: folA.
4-Amino-5-hydroxymethyl-2-methylpyrimidine => 4-Amino-2-methyl-5-(phosphooxymethyl)pyrimidine. ATP + 4-Amino-5-hydroxymethyl-2-methylpyrimidine <=> ADP + 4-Amino-2-methyl-5-(phosphooxymethyl)pyrimidine (R03471, EC 2.7.1.49). Catalysed by hydroxymethylpyrimidine/phosphomethylpyrimidine kinase: thiD.
5-(2-Hydroxyethyl)-4-methylthiazole => 4-Methyl-5-(2-phosphooxyethyl)thiazole. ATP + 5-(2-Hydroxyethyl)-4-methylthiazole <=> ADP + 4-Methyl-5-(2-phosphooxyethyl)thiazole (R04448, EC 2.7.1.50). Catalysed by hydroxyethylthiazole kinase: thiM (CTK_C08370).
Enzyme N6-(dihydrolipoyl)lysine <=> Enzyme N6-(lipoyl)lysine. Enzyme N6-(dihydrolipoyl)lysine + NAD+ <=> Enzyme N6-(lipoyl)lysine + NADH + H+ (R07618, EC 1.8.1.4). Catalysed by dihydrolipoyl dehydrogenase: acoL (CTK_C13140).
L-Methionine => S-Adenosyl-L-methionine. Orthophosphate + Diphosphate + S-Adenosyl-L-methionine <=> ATP + L-Methionine + H2O (R00177, EC 2.5.1.6). Catalysed by S-adenosylmethionine synthetase: metK (CTK_C01620), metK (CTK_C15230).
Nicotinate => Nicotinate D-ribonucleotide. Nicotinate D-ribonucleotide + Diphosphate + ADP + Orthophosphate <=> Nicotinate + 5-Phospho-alpha-D-ribose 1-diphosphate + ATP + H2O + H+ (R01724, EC 6.3.4.21). Catalysed by nicotinate phosphoribosyltransferase: pncB (CTK_C17480).
Cob(I)alamin => Cobamide coenzyme. ATP + Cob(I)alamin <=> Triphosphate + Cobamide coenzyme (R01492, EC 2.5.1.17). Catalysed by cob(I)alamin adenosyltransferase: cobA.
L-Cysteine => [Enzyme]-S-sulfanylcysteine. [Enzyme]-cysteine + L-Cysteine <=> [Enzyme]-S-sulfanylcysteine + L-Alanine (R07460, EC 2.8.1.7). Catalysed by cysteine desulfurase: iscS (CTK_C12000), nifS (CTK_C16400).
7,8-Dihydrobiopterin => Tetrahydrobiopterin. Tetrahydrobiopterin + NADP+ <=> 7,8-Dihydrobiopterin + NADPH + H+ (R11765, EC 1.5.1.3). Catalysed by dihydrofolate reductase: folA.
THF-polyglutamate <=> THF-polyglutamate. ATP + THF-polyglutamate(n) + L-Glutamate <=> ADP + Orthophosphate + THF-polyglutamate(n+1) (R04241, EC 6.3.2.17). Catalysed by dihydrofolate synthase / folylpolyglutamate synthase: folC.

Modules complete in this genome
Adenine ribonucleotide biosynthesis, IMP => ADP,ATP (M00049)
De novo pyrimidine biosynthesis, glutamine (+ PRPP) => UMP (M00051)
Pyrimidine ribonucleotide biosynthesis, UMP => UDP/UTP,CDP/CTP (M00052)
C1-unit interconversion, prokaryotes (M00140)
NAD biosynthesis, aspartate => quinolinate => NAD (M00115)
Pantothenate biosynthesis, valine/L-aspartate => pantothenate (M00119)
Coenzyme A biosynthesis, pantothenate => CoA (M00120)
Cobalamin biosynthesis, cobyrinate a,c-diamide => cobalamin (M00122)
Heme biosynthesis, archaea, siroheme => heme (M00847)
Lipoic acid biosynthesis, plants and bacteria, octanoyl-ACP => dihydrolipoyl-E2/H (M00881)
Pyridoxal phosphate biosynthesis, R5P + glyceraldehyde-3P + glutamine => pyridoxal-P (M00916)
Cobalamin biosynthesis, anaerobic, uroporphyrinogen III => sirohydrochlorin => cobyrinate a,c-diamide (M00924)
